# Cysteine and methionine metabolism - Zymomonas mobilis subsp. mobilis ATCC 29191
KEGG pathway zmb00270
Organism: Zymomonas mobilis subsp. mobilis ATCC 29191 (Prokaryotes > Bacteria > Alphaproteobacteria > Zymomonas)
The steps and any description are KEGG's general ones. This genome's genes are matched to them by orthology.
Class: Metabolism > Amino acid metabolism

Cysteine and methionine are sulfur-containing amino acids. Cysteine is synthesized from serine through different pathways in different organism groups. In bacteria and plants, cysteine is converted from serine (via acetylserine) by transfer of hydrogen sulfide. In animals, methionine-derived homocysteine is used as sulfur source and its condensation product with serine (cystathionine) is converted to cysteine. Cysteine is metabolized to pyruvate in multiple routes. Methionine is an essential amino acid, which animals cannot synthesize. In bacteria and plants, methionine is synthesized from aspartate. S-Adenosylmethionine (SAM), synthesized from methionine and ATP, is a methyl group donor in many important transfer reactions including DNA methylation for regulation of gene expression. SAM may also be used to regenerate methionine in the methionine salvage pathway.

Cysteine biosynthesis, serine => cysteine (module M00021, complete in this genome)
1) L-Serine <=> O-Acetyl-L-serine. L-Serine + Acetyl-CoA <=> O-Acetyl-L-serine + CoA (R00586, EC 2.3.1.30). Catalysed by serine O-acetyltransferase: ZZ6_1388.
2) O-Acetyl-L-serine + Hydrogen sulfide => L-Cysteine. O-Acetyl-L-serine + Hydrogen sulfide <=> L-Cysteine + Acetate (R00897, EC 2.5.1.47). Catalysed by cysteine synthase: ZZ6_0472, ZZ6_0539.

Methionine biosynthesis, aspartate => homoserine => methionine (module M00017, partly present)
1) L-Aspartate => 4-Phospho-L-aspartate. ATP + L-Aspartate <=> ADP + 4-Phospho-L-aspartate (R00480, EC 2.7.2.4). Catalysed by aspartate kinase: ZZ6_1462.
2) 4-Phospho-L-aspartate => L-Aspartate 4-semialdehyde. L-Aspartate 4-semialdehyde + Orthophosphate + NADP+ <=> 4-Phospho-L-aspartate + NADPH + H+ (R02291, EC 1.2.1.11). Catalysed by aspartate-semialdehyde dehydrogenase: ZZ6_1673.
3) L-Aspartate 4-semialdehyde <=> L-Homoserine. L-Homoserine + NAD+ <=> L-Aspartate 4-semialdehyde + NADH + H+ (R01773, EC 1.1.1.3). Catalysed by homoserine dehydrogenase: ZZ6_0782. Alternatively: L-Homoserine + NADP+ <=> L-Aspartate 4-semialdehyde + NADPH + H+ (R01775, EC 1.1.1.3). Catalysed by homoserine dehydrogenase: ZZ6_0782.
4) L-Homoserine <=> O-Succinyl-L-homoserine. Succinyl-CoA + L-Homoserine <=> CoA + O-Succinyl-L-homoserine (R01777, EC 2.3.1.46). Catalysed by homoserine O-acetyltransferase/O-succinyltransferase: ZZ6_0989.
5) O-Succinyl-L-homoserine => L-Cystathionine. Reaction R03260. No gene is listed for this step.
6) From the product of step 3: L-Homoserine => O-Phospho-L-homoserine. Reaction R01771. No gene is listed for this step.
7) O-Phospho-L-homoserine => L-Cystathionine. Reaction R13363. No gene is listed for this step.
8) L-Cystathionine => L-Homocysteine. L-Cystathionine + H2O <=> L-Homocysteine + Ammonia + Pyruvate (R01286, EC 4.4.1.13). Catalysed by cysteine-S-conjugate beta-lyase: ZZ6_0913.
9) L-Homocysteine => L-Methionine. 5-Methyltetrahydrofolate + L-Homocysteine <=> Tetrahydrofolate + L-Methionine (R00946, EC 2.1.1.13). Catalysed by 5-methyltetrahydrofolate--homocysteine methyltransferase: ZZ6_1377, ZZ6_1378. Alternatively: 5-Methyltetrahydropteroyltri-L-glutamate + L-Homocysteine <=> Tetrahydropteroyltri-L-glutamate + L-Methionine (R04405, EC 2.1.1.14). Catalysed by 5-methyltetrahydropteroyltriglutamate--homocysteine methyltransferase: ZZ6_0310.

Methionine degradation (module M00035, partly present)
1) L-Methionine => S-Adenosyl-L-methionine. Orthophosphate + Diphosphate + S-Adenosyl-L-methionine <=> ATP + L-Methionine + H2O (R00177, EC 2.5.1.6). Catalysed by S-adenosylmethionine synthetase: ZZ6_0965.
2) S-Adenosyl-L-methionine => S-Adenosyl-L-homocysteine. Reaction R04858. No gene is listed for this step.
3) S-Adenosyl-L-homocysteine => L-Homocysteine. S-Adenosyl-L-homocysteine + H2O <=> Adenosine + L-Homocysteine (R00192, EC 3.13.2.1). Catalysed by adenosylhomocysteinase: ZZ6_1029.
4) L-Serine + L-Homocysteine => L-Cystathionine. Reaction R01290. No gene is listed for this step.

Further reactions
- 5'-Methylthioadenosine => 5-Methylthio-D-ribose. 5'-Methylthioadenosine + H2O <=> Adenine + 5-Methylthio-D-ribose (R01401, EC 3.2.2.9). Catalysed by adenosylhomocysteine nucleosidase: ZZ6_0422.
- 5'-Methylthioadenosine => S-Methyl-5-thio-D-ribose 1-phosphate. 5'-Methylthioadenosine + Orthophosphate <=> Adenine + S-Methyl-5-thio-D-ribose 1-phosphate (R01402, EC 2.4.2.28). Catalysed by purine-nucleoside/S-methyl-5'-thioadenosine phosphorylase / adenosine deaminase: ZZ6_1395.
- 4-Methylthio-2-oxobutanoic acid => L-Methionine. 4-Methylthio-2-oxobutanoic acid + L-Glutamate <=> L-Methionine + 2-Oxoglutarate (R07396, EC 2.6.1.57). Catalysed by aromatic-amino-acid transaminase: ZZ6_0364.
- S-Adenosyl-L-homocysteine => S-Ribosyl-L-homocysteine. S-Adenosyl-L-homocysteine + H2O <=> S-Ribosyl-L-homocysteine + Adenine (R00194, EC 3.2.2.9). Catalysed by adenosylhomocysteine nucleosidase: ZZ6_0422.
- L-Homoserine => O-Acetyl-L-homoserine. Acetyl-CoA + L-Homoserine <=> CoA + O-Acetyl-L-homoserine (R01776, EC 2.3.1.31). Catalysed by homoserine O-acetyltransferase/O-succinyltransferase: ZZ6_0989.
- 2-Oxobutanoate <=> (S)-2-Aminobutanoate. (S)-2-Aminobutanoate + 2-Oxoglutarate <=> 2-Oxobutanoate + L-Glutamate (R10991, EC 2.6.1.42). Catalysed by branched-chain amino acid aminotransferase: ZZ6_0388, ZZ6_1088.
- (S)-2-Aminobutanoate => gamma-L-Glutamyl-L-2-aminobutyrate. ATP + L-Glutamate + (S)-2-Aminobutanoate <=> ADP + Orthophosphate + gamma-L-Glutamyl-L-2-aminobutyrate (R10993, EC 6.3.2.2). Catalysed by glutamate---cysteine ligase: ZZ6_1544.
- gamma-L-Glutamyl-L-2-aminobutyrate => Ophthalmate. ATP + gamma-L-Glutamyl-L-2-aminobutyrate + Glycine <=> ADP + Orthophosphate + Ophthalmate (R10994, EC 6.3.2.3). Catalysed by glutathione synthase: ZZ6_1237.
- O-Succinyl-L-homoserine => L-Homocysteine. O-Succinyl-L-homoserine + Hydrogen sulfide <=> L-Homocysteine + Succinate (R01288, EC 2.5.1.-). Catalysed by O-succinylhomoserine sulfhydrylase: ZZ6_0603.
- L-Cysteine <=> Pyruvate. L-Cysteine + H2O <=> Hydrogen sulfide + Pyruvate + Ammonia (R00782, EC 4.4.1.13). Catalysed by cysteine-S-conjugate beta-lyase: ZZ6_0913.
- 3-Sulfino-L-alanine <=> L-Alanine + Sulfur dioxide (R00863, EC 4.1.1.12). Catalysed by aspartate 4-decarboxylase: ZZ6_1435.
- 3-Sulfino-L-alanine => 3-Sulfinylpyruvate. 3-Sulfino-L-alanine + 2-Oxoglutarate <=> 3-Sulfinylpyruvate + L-Glutamate (R02619, EC 2.6.1.1). Catalysed by aspartate aminotransferase: ZZ6_0904.
- L-Cysteine <=> Mercaptopyruvate. L-Cysteine + 2-Oxoglutarate <=> Mercaptopyruvate + Glutamate (R00896, EC 2.6.1.1). Catalysed by aspartate aminotransferase: ZZ6_0904.
- L-Cysteate <=> 3-Sulfopyruvate. L-Cysteate + 2-Oxoglutarate <=> 3-Sulfopyruvate + L-Glutamate (R02433, EC 2.6.1.1). Catalysed by aspartate aminotransferase: ZZ6_0904.
- L-Cystine => Thiocysteine. L-Cystine + H2O <=> Pyruvate + Ammonia + Thiocysteine (R02408, EC 4.4.1.13). Catalysed by cysteine-S-conjugate beta-lyase: ZZ6_0913.
- L-Serine => Dehydroalanine. L-Serine <=> Dehydroalanine + H2O (R00590, EC 4.3.1.17). Catalysed by L-serine dehydratase: ZZ6_1023.
- O-Phospho-L-serine <=> 3-Phosphonooxypyruvate. O-Phospho-L-serine + 2-Oxoglutarate <=> 3-Phosphonooxypyruvate + L-Glutamate (R04173, EC 2.6.1.52). Catalysed by phosphoserine aminotransferase: ZZ6_1433.
- 3-Phosphonooxypyruvate <=> 3-Phospho-D-glycerate. 3-Phospho-D-glycerate + NAD+ <=> 3-Phosphonooxypyruvate + NADH + H+ (R01513, EC 1.1.1.95). Catalysed by D-3-phosphoglycerate dehydrogenase / 2-oxoglutarate reductase: ZZ6_1432.
- O-Phospho-L-serine => L-Cysteine. O-Phospho-L-serine + Hydrogen sulfide <=> L-Cysteine + Orthophosphate (R07274, EC 2.5.1.47). Catalysed by cysteine synthase: ZZ6_0472, ZZ6_0539.
- L-Methionine S-oxide => L-Methionine. L-Methionine + Thioredoxin disulfide + H2O <=> L-Methionine S-oxide + Thioredoxin (R02025, EC 1.8.4.14). Catalysed by L-methionine (R)-S-oxide reductase: ZZ6_0760.

Modules complete in this genome
- Cysteine biosynthesis, serine => cysteine (M00021)
